GCA_010120595.1 (dienerlab/2026_strain_course): acetylene degradation
Organism: an organism or community that the file does not name
4 reactions and 3 genes.

reaction | equation | compartment | EC | gene rule | PMID
rxn00173_c0: acetyl-CoA:phosphate acetyltransferase | Phosphate + Acetyl-CoA ⇌ CoA + Acetylphosphate | cytosol | 2.3.1.8 | CP038020_1_2014 | -
rxn00225_c0: ATP:acetate phosphotransferase | ATP + Acetate ⇌ ADP + Acetylphosphate | cytosol | 2.7.2.1 | CP038020_1_228 | -
rxn00763_c0: Glycerol:NAD+ oxidoreductase | NAD + Glycerol ⇌ H+ + NADH + D-Glyceraldehyde | cytosol | 1.1.1.21 | CP038020_1_1921 | -
rxn00985_c0: ATP:propanoate phosphotransferase | ATP + Propionate ⇌ ADP + Propionyl phosphate | cytosol | 2.7.2.15, 2.7.2.1 | CP038020_1_228 | -

Genes: CP038020_1_2014, CP038020_1_228, CP038020_1_1921